Iron uptake and metabolism in an organism or community that the file does not name
Subsystem of P1_A1 (Mvgnu/glyclact), a genome-scale metabolic model of an organism or community that the file does not name. It holds 10 reactions and 7 genes.
The model file names no subsystems; reactions are grouped by the subsystem or pathway that their identifiers have in BiGG, VMH, KEGG or MetaCyc, so a group may be only a fragment of its pathway.

1. L Aspartate 3 hydroxylase (ASP3H)
   2-Oxoglutarate + L-Aspartate + O2 => Erythro 3 HydroxyL aspartate + CO2 + Succinate  (cytosol)

2. Ferribactin synthase  P putida specific (FBACS)
   L-2,4-Diaminobutanoate + Erythro 3 HydroxyL aspartate + L-Aspartate + Glycine + N5 hydroxyL ornithine + Ornithine + L-Serine + H+ => Ferribactin Pputida KT2440 specific + 6 H2O  (cytosol)
   Genes: MBNKMGEK_03642 and MBNKMGEK_03655 and MBNKMGEK_04659 and MBNKMGEK_04660

3. Carboxymycobactin secretion  to periplasm (CMCBTFtpp)
   Carboxymycobactin T (R=8 carbon, final carbon is carboxyl group) [cytosol] + H+ [periplasm] => Carboxymycobactin T (R=8 carbon, final carbon is carboxyl group) [periplasm] + H+ [cytosol]

4. Carboxymycobactin secretion  to extracellular (CMCBTFtex)
   Carboxymycobactin T (R=8 carbon, final carbon is carboxyl group) [periplasm] + H+ [periplasm] => Carboxymycobactin T (R=8 carbon, final carbon is carboxyl group) [extracellular space] + H+ [cytosol]

5. Iron transport from ferric dicitrate via ABC system  periplasm (FE3DCIT2abcpp)
   ATP [cytosol] + Fe(III)dicitrate [periplasm] + H2O [cytosol] => ADP [cytosol] + Fe(III)dicitrate [cytosol] + H+ [cytosol] + Phosphate [cytosol]
   Genes: MBNKMGEK_01907

6. L ornithine 5 monooxygenase (ORN5O)
   NADH + O2 + Ornithine => H2O + N5 hydroxyL ornithine + NAD+  (cytosol)

7. Pyoverdine maduration I (PYOVDM1)
   Ferribactin Pputida KT2440 specific => Pyoverdine precursor I  (periplasm)
   Genes: MBNKMGEK_02241

8. Pyoverdine maduration 2 (PYOVDM2)
   Pyoverdine precursor I => Pyoverdine P putida specific  (periplasm)

9. Pyoverdine export system (PYOVD2tex)
   ATP [cytosol] + H2O [cytosol] + Pyoverdine P putida specific [periplasm] => ADP [cytosol] + H+ [cytosol] + Phosphate [cytosol] + Pyoverdine P putida specific [extracellular space]
   Genes: MBNKMGEK_01770

10. Ferripyoverdine complex formation  P putida KT2440 specific (FE3PYOVDL2)
   Iron (Fe3+) + Pyoverdine P putida specific <=> Ferrypyoverdine P putida KT2440 specific  (extracellular space)
   Genes: none (spontaneous)

Genes: MBNKMGEK_03642, MBNKMGEK_03655, MBNKMGEK_04659, MBNKMGEK_04660, MBNKMGEK_01907, MBNKMGEK_01770, MBNKMGEK_02241